Keratan sulfate degradation in Homo sapiens
Subsystem of blankName (saracardoso/Metabolic_Models), a genome-scale metabolic model of Homo sapiens. It holds 76 reactions and 13 genes.

- H2O + keratan sulfate I → 6-deoxy-L-galactose + keratan sulfate I, degradation product 1 in the extracellular. MAR07373 (EC 3.2.1.51), encoded by FUCA2 or FUCA1. Closed in the default model.
- H2O + keratan sulfate I → 6-deoxy-L-galactose + keratan sulfate I, degradation product 1 in the lysosome. MAR07375 (EC 3.2.1.51), encoded by FUCA2 or FUCA1.
- H2O + keratan sulfate I, degradation product 1 → [protein]-L-asparagine + keratan sulfate I, degradation product 2 in the lysosome. MAR07376 (EC 3.5.1.26), encoded by AGA.
- H2O + keratan sulfate I, degradation product 2 → keratan sulfate I, degradation product 3 + N-acetylglucosamine in the lysosome. MAR07377 (EC 3.2.1.96), encoded by ENGASE.
- H2O + keratan sulfate I, degradation product 3 → keratan sulfate I, degradation product 4 + N-acetylneuraminate in the lysosome. MAR07378 (EC 3.1.6.4, 3.2.1.18, 3.2.1.23, 3.4.16.5), encoded by CTSA and GALNS and GLB1 and NEU1.
- H2O + keratan sulfate I, degradation product 4 → H+ + keratan sulfate I, degradation product 5 + sulfate in the lysosome. MAR07379 (EC 3.1.6.4, 3.2.1.18, 3.2.1.23, 3.4.16.5), encoded by CTSA and GALNS and GLB1 and NEU1.
- 2 H2O + keratan sulfate I, degradation product 5 → 2 galactose + keratan sulfate I, degradation product 6 in the lysosome. MAR07380 (EC 3.1.6.4, 3.2.1.18, 3.2.1.23, 3.4.16.5), encoded by CTSA and GALNS and GLB1 and NEU1.
- H2O + keratan sulfate I, degradation product 6 → H+ + keratan sulfate I, degradation product 7 + sulfate in the lysosome. MAR07381 (EC 3.1.6.14), encoded by GNS.
- 2 H2O + keratan sulfate I, degradation product 7 → keratan sulfate I, degradation product 8 + 2 N-acetylglucosamine in the lysosome. MAR07383 (EC 3.2.1.52), encoded by HEXB or HEXD or HEXA.
- H2O + keratan sulfate I, degradation product 8 → galactose + keratan sulfate I, degradation product 9 in the lysosome. MAR07384 (EC 3.1.6.4, 3.2.1.18, 3.2.1.23, 3.4.16.5), encoded by CTSA and GALNS and GLB1 and NEU1.
- H2O + keratan sulfate I, degradation product 9 → H+ + keratan sulfate I, degradation product 10 + sulfate in the lysosome. MAR07385 (EC 3.1.6.14), encoded by GNS.
- H2O + keratan sulfate I, degradation product 10 → keratan sulfate I, degradation product 11 + N-acetylglucosamine in the lysosome. MAR07386 (EC 3.2.1.52), encoded by HEXB or HEXD or HEXA.
- H2O + keratan sulfate I, degradation product 11 → galactose + keratan sulfate I, degradation product 12 in the lysosome. MAR07388 (EC 3.1.6.4, 3.2.1.18, 3.2.1.23, 3.4.16.5), encoded by CTSA and GALNS and GLB1 and NEU1.
- H2O + keratan sulfate I, degradation product 12 → H+ + keratan sulfate I, degradation product 13 + sulfate in the lysosome. MAR07389 (EC 3.1.6.14), encoded by GNS.
- H2O + keratan sulfate I, degradation product 13 → keratan sulfate I, degradation product 14 + N-acetylglucosamine in the lysosome. MAR07390 (EC 3.2.1.52), encoded by HEXB or HEXD or HEXA.
- H2O + keratan sulfate I, degradation product 14 → galactose + keratan sulfate I, degradation product 15 in the lysosome. MAR07392 (EC 3.1.6.4, 3.2.1.18, 3.2.1.23, 3.4.16.5), encoded by CTSA and GALNS and GLB1 and NEU1.
- H2O + keratan sulfate I, degradation product 15 → H+ + keratan sulfate I, degradation product 16 + sulfate in the lysosome. MAR07393 (EC 3.1.6.14), encoded by GNS.
- H2O + keratan sulfate I, degradation product 16 → keratan sulfate I, degradation product 17 + N-acetylglucosamine in the lysosome. MAR07394 (EC 3.2.1.52), encoded by HEXB or HEXD or HEXA.
- H2O + keratan sulfate I, degradation product 17 → galactose + keratan sulfate I, degradation product 18 in the lysosome. MAR07396 (EC 3.1.6.4, 3.2.1.18, 3.2.1.23, 3.4.16.5), encoded by CTSA and GALNS and GLB1 and NEU1.
- H2O + keratan sulfate I, degradation product 18 → H+ + keratan sulfate I, degradation product 19 + sulfate in the lysosome. MAR07397 (EC 3.1.6.14), encoded by GNS.
- H2O + keratan sulfate I, degradation product 19 → keratan sulfate I, degradation product 20 + N-acetylglucosamine in the lysosome. MAR07399 (EC 3.2.1.52), encoded by HEXB or HEXD or HEXA.
- H2O + keratan sulfate I, degradation product 20 → galactose + keratan sulfate I, degradation product 21 in the lysosome. MAR07400 (EC 3.1.6.4, 3.2.1.18, 3.2.1.23, 3.4.16.5), encoded by CTSA and GALNS and GLB1 and NEU1.
- H2O + keratan sulfate I, degradation product 21 → H+ + keratan sulfate I, degradation product 22 + sulfate in the lysosome. MAR07401 (EC 3.1.6.14), encoded by GNS.
- H2O + keratan sulfate I, degradation product 22 → keratan sulfate I, degradation product 23 + N-acetylglucosamine in the lysosome. MAR07402 (EC 3.2.1.52), encoded by HEXB or HEXD or HEXA.
- H2O + keratan sulfate I, degradation product 23 → galactose + keratan sulfate I, degradation product 24 in the lysosome. MAR07404 (EC 3.1.6.4, 3.2.1.18, 3.2.1.23, 3.4.16.5), encoded by CTSA and GALNS and GLB1 and NEU1.
- H2O + keratan sulfate I, degradation product 24 → H+ + keratan sulfate I, degradation product 25 + sulfate in the lysosome. MAR07405 (EC 3.1.6.14), encoded by GNS.
- H2O + keratan sulfate I, degradation product 25 → keratan sulfate I, degradation product 26 + N-acetylglucosamine in the lysosome. MAR07406 (EC 3.2.1.52), encoded by HEXB or HEXD or HEXA.
- H2O + keratan sulfate I, degradation product 26 → galactose + keratan sulfate I, degradation product 27 in the lysosome. MAR07408 (EC 3.1.6.4, 3.2.1.18, 3.2.1.23, 3.4.16.5), encoded by CTSA and GALNS and GLB1 and NEU1.
- H2O + keratan sulfate I, degradation product 27 → H+ + keratan sulfate I, degradation product 28 + sulfate in the lysosome. MAR07409 (EC 3.1.6.14), encoded by GNS.
- H2O + keratan sulfate I, degradation product 28 → keratan sulfate I, degradation product 29 + N-acetylglucosamine in the lysosome. MAR07410 (EC 3.2.1.52), encoded by HEXB or HEXD or HEXA.
- H2O + keratan sulfate I, degradation product 29 → galactose + keratan sulfate I, degradation product 30 in the lysosome. MAR07412 (EC 3.1.6.4, 3.2.1.18, 3.2.1.23, 3.4.16.5), encoded by CTSA and GALNS and GLB1 and NEU1.
- H2O + keratan sulfate I, degradation product 30 → H+ + keratan sulfate I, degradation product 31 + sulfate in the lysosome. MAR07413 (EC 3.1.6.14), encoded by GNS.
- H2O + keratan sulfate I, degradation product 31 → keratan sulfate I, degradation product 32 + N-acetylglucosamine in the lysosome. MAR07414 (EC 3.2.1.52), encoded by HEXB or HEXD or HEXA.
- H2O + keratan sulfate I, degradation product 32 → galactose + keratan sulfate I, degradation product 33 in the lysosome. MAR07416 (EC 3.1.6.4, 3.2.1.18, 3.2.1.23, 3.4.16.5), encoded by CTSA and GALNS and GLB1 and NEU1.
- H2O + keratan sulfate I, degradation product 33 → H+ + keratan sulfate I, degradation product 34 + sulfate in the lysosome. MAR07417 (EC 3.1.6.14), encoded by GNS.
- H2O + keratan sulfate I, degradation product 34 → keratan sulfate I, degradation product 35 + N-acetylglucosamine in the lysosome. MAR07419 (EC 3.2.1.52), encoded by HEXB or HEXD or HEXA.
- H2O + keratan sulfate I, degradation product 35 → galactose + keratan sulfate I, degradation product 36 in the lysosome. MAR07420 (EC 3.1.6.4, 3.2.1.18, 3.2.1.23, 3.4.16.5), encoded by CTSA and GALNS and GLB1 and NEU1.
- H2O + keratan sulfate I, degradation product 36 → H+ + keratan sulfate I, degradation product 37 + sulfate in the lysosome. MAR07421 (EC 3.1.6.14), encoded by GNS.
- H2O + keratan sulfate I, degradation product 37 → keratan sulfate I, degradation product 38 + N-acetylglucosamine in the lysosome. MAR07422 (EC 3.2.1.52), encoded by HEXB or HEXD or HEXA.
- H2O + keratan sulfate I, degradation product 38 → galactose + keratan sulfate I, degradation product 39 in the lysosome. MAR07424 (EC 3.1.6.4, 3.2.1.18, 3.2.1.23, 3.4.16.5), encoded by CTSA and GALNS and GLB1 and NEU1.
- H2O + keratan sulfate I, degradation product 39 → keratan sulfate I, degradation product 40 + N-acetylglucosamine in the lysosome. MAR07425 (EC 3.2.1.52), encoded by HEXB or HEXD or HEXA.
- H2O + keratan sulfate I, degradation product 40 → galactose + keratan sulfate I, degradation product 41 in the lysosome. MAR07426 (EC 3.1.6.4, 3.2.1.18, 3.2.1.23, 3.4.16.5), encoded by CTSA and GALNS and GLB1 and NEU1.
- H2O + keratan sulfate I, degradation product 41 → (alpha-D-mannosyl)2-beta-D-mannosyl-N-acetylglucosamine + N-acetylglucosamine in the lysosome. MAR07427 (EC 3.2.1.52), encoded by HEXB or HEXD or HEXA.
- 2 H2O + keratan sulfate I, degradation product 36 → H+ + keratan sulfate I, degradation product 38 + N-acetylglucosamine + sulfate in the lysosome. MAR07423 (EC 3.2.1.52), encoded by HEXB or HEXD or HEXA.
- 2 H2O + keratan sulfate I, degradation product 33 → H+ + keratan sulfate I, degradation product 35 + N-acetylglucosamine + sulfate in the lysosome. MAR07418 (EC 3.2.1.52), encoded by HEXB or HEXD or HEXA.
- 2 H2O + keratan sulfate I, degradation product 30 → H+ + keratan sulfate I, degradation product 32 + N-acetylglucosamine + sulfate in the lysosome. MAR07415 (EC 3.2.1.52), encoded by HEXB or HEXD or HEXA.
- 2 H2O + keratan sulfate I, degradation product 27 → H+ + keratan sulfate I, degradation product 29 + N-acetylglucosamine + sulfate in the lysosome. MAR07411 (EC 3.2.1.52), encoded by HEXB or HEXD or HEXA.
- 2 H2O + keratan sulfate I, degradation product 24 → H+ + keratan sulfate I, degradation product 26 + N-acetylglucosamine + sulfate in the lysosome. MAR07407 (EC 3.2.1.52), encoded by HEXB or HEXD or HEXA.
- 2 H2O + keratan sulfate I, degradation product 21 → H+ + keratan sulfate I, degradation product 23 + N-acetylglucosamine + sulfate in the lysosome. MAR07403 (EC 3.2.1.52), encoded by HEXB or HEXD or HEXA.
- 2 H2O + keratan sulfate I, degradation product 18 → H+ + keratan sulfate I, degradation product 20 + N-acetylglucosamine + sulfate in the lysosome. MAR07398 (EC 3.2.1.52), encoded by HEXB or HEXD or HEXA.
- 2 H2O + keratan sulfate I, degradation product 15 → H+ + keratan sulfate I, degradation product 17 + N-acetylglucosamine + sulfate in the lysosome. MAR07395 (EC 3.2.1.52), encoded by HEXB or HEXD or HEXA.
- 2 H2O + keratan sulfate I, degradation product 12 → H+ + keratan sulfate I, degradation product 14 + N-acetylglucosamine + sulfate in the lysosome. MAR07391 (EC 3.2.1.52), encoded by HEXB or HEXD or HEXA.
- 2 H2O + keratan sulfate I, degradation product 9 → H+ + keratan sulfate I, degradation product 11 + N-acetylglucosamine + sulfate in the lysosome. MAR07387 (EC 3.2.1.52), encoded by HEXB or HEXD or HEXA.
- 3 H2O + keratan sulfate I, degradation product 6 → H+ + keratan sulfate I, degradation product 8 + 2 N-acetylglucosamine + sulfate in the lysosome. MAR07382 (EC 3.2.1.52), encoded by HEXB or HEXD or HEXA.
- H2O + keratan sulfate II (core 2-linked) → keratan sulfate II (core 2-linked), degradation product 1 + N-acetylneuraminate in the lysosome. MAR07455 (EC 3.1.6.4, 3.2.1.18, 3.2.1.23, 3.4.16.5), encoded by CTSA and GALNS and GLB1 and NEU1.
- H2O + keratan sulfate II (core 2-linked), degradation product 1 → H+ + keratan sulfate II (core 2-linked), degradation product 2 + sulfate in the lysosome. MAR07456 (EC 3.1.6.4, 3.2.1.18, 3.2.1.23, 3.4.16.5), encoded by CTSA and GALNS and GLB1 and NEU1.
- 2 H2O + keratan sulfate II (core 2-linked), degradation product 2 → 2 galactose + keratan sulfate II (core 2-linked), degradation product 3 in the lysosome. MAR07457 (EC 3.1.6.4, 3.2.1.18, 3.2.1.23, 3.4.16.5), encoded by CTSA and GALNS and GLB1 and NEU1.
- H2O + keratan sulfate II (core 2-linked), degradation product 3 → H+ + keratan sulfate II (core 2-linked), degradation product 4 + sulfate in the lysosome. MAR07458 (EC 3.1.6.14), encoded by GNS.
- H2O + keratan sulfate II (core 2-linked), degradation product 4 → keratan sulfate II (core 2-linked), degradation product 5 + N-acetylglucosamine in the lysosome. MAR07460 (EC 3.2.1.52), encoded by HEXB or HEXD or HEXA.
- H2O + keratan sulfate II (core 2-linked), degradation product 5 → galactose + keratan sulfate II (core 2-linked), degradation product 6 in the lysosome. MAR07461 (EC 3.1.6.4, 3.2.1.18, 3.2.1.23, 3.4.16.5), encoded by CTSA and GALNS and GLB1 and NEU1.
- 2 H2O + keratan sulfate II (core 2-linked), degradation product 6 → H+ + keratan sulfate II (core 2-linked), degradation product 8 + N-acetylglucosamine + sulfate in the lysosome. MAR07462 (EC 3.2.1.52), encoded by HEXB or HEXD or HEXA.
- H2O + keratan sulfate II (core 2-linked), degradation product 8 → galactose + keratan sulfate II (core 2-linked), degradation product 9 in the lysosome. MAR07465 (EC 3.1.6.4, 3.2.1.18, 3.2.1.23, 3.4.16.5), encoded by CTSA and GALNS and GLB1 and NEU1.
- H2O + keratan sulfate II (core 2-linked), degradation product 9 → F1alpha + N-acetylglucosamine in the lysosome. MAR07466 (EC 3.2.1.52), encoded by HEXB or HEXD or HEXA.
- F1alpha + H2O → core 6 + galactose in the lysosome. MAR07467 (EC 3.1.6.4, 3.2.1.18, 3.2.1.23, 3.4.16.5), encoded by CTSA and GALNS and GLB1 and NEU1.
- core 6 + H2O → N-acetylglucosamine + Tn-antigen in the lysosome. MAR07468, no gene assigned.
- H+ + Tn-antigen + UDP → [protein]-L-serine + UDP-N-acetyl-D-galactosamine in the lysosome. MAR07469 (EC 3.2.1.49), encoded by NAGA.
- H+ + Tn-antigen + UDP → UDP-N-acetyl-D-galactosamine + Protein-Linked Serine Or Threonine Residue (O-Glycosylation Site) in the lysosome. N-Acetylgalactosaminidase, Alpha- (EC 3.2.1.49), encoded by NAGA. PMID 2174888, 2551294. Closed in the default model.
- H2O + keratan sulfate II (core 2-linked), degradation product 6 → H+ + keratan sulfate II (core 2-linked), degradation product 7 + sulfate in the lysosome. MAR07463 (EC 3.1.6.14), encoded by GNS.
- H2O + keratan sulfate II (core 2-linked), degradation product 7 → keratan sulfate II (core 2-linked), degradation product 8 + N-acetylglucosamine in the lysosome. MAR07464 (EC 3.2.1.52), encoded by HEXB or HEXD or HEXA.
- 2 H2O + keratan sulfate II (core 2-linked), degradation product 3 → H+ + keratan sulfate II (core 2-linked), degradation product 5 + N-acetylglucosamine + sulfate in the lysosome. MAR07459 (EC 3.2.1.52), encoded by HEXB or HEXD or HEXA.
- H2O + keratan sulfate II (core 4-linked) → keratan sulfate II (core 4-linked), degradation product 1 + N-acetylneuraminate in the lysosome. MAR07484 (EC 3.1.6.4, 3.2.1.18, 3.2.1.23, 3.4.16.5), encoded by CTSA and GALNS and GLB1 and NEU1.
- H2O + keratan sulfate II (core 4-linked), degradation product 1 → H+ + keratan sulfate II (core 4-linked), degradation product 2 + sulfate in the lysosome. MAR07485 (EC 3.1.6.4, 3.2.1.18, 3.2.1.23, 3.4.16.5), encoded by CTSA and GALNS and GLB1 and NEU1.
- 2 H2O + keratan sulfate II (core 4-linked), degradation product 2 → 2 galactose + keratan sulfate II (core 4-linked), degradation product 3 in the lysosome. MAR07486 (EC 3.1.6.4, 3.2.1.18, 3.2.1.23, 3.4.16.5), encoded by CTSA and GALNS and GLB1 and NEU1.
- H2O + keratan sulfate II (core 4-linked), degradation product 3 → H+ + keratan sulfate II (core 4-linked), degradation product 4 + sulfate in the lysosome. MAR07487 (EC 3.1.6.14), encoded by GNS.
- 2 H2O + keratan sulfate II (core 4-linked), degradation product 4 → keratan sulfate II (core 2-linked), degradation product 5 + 2 N-acetylglucosamine in the lysosome. MAR07489 (EC 3.2.1.52), encoded by HEXB or HEXD or HEXA.
- 3 H2O + keratan sulfate II (core 4-linked), degradation product 3 → H+ + keratan sulfate II (core 2-linked), degradation product 5 + 2 N-acetylglucosamine + sulfate in the lysosome. MAR07488 (EC 3.2.1.52), encoded by HEXB or HEXD or HEXA.

Genes: FUCA2, FUCA1, AGA, ENGASE, CTSA, GALNS, GLB1, NEU1, GNS, HEXB, HEXD, HEXA, NAGA